One subsystem of bin51.mdl (vicru93/Community-scale-metabolic-modelling-in-AD), a genome-scale metabolic model of an organism or community that the file does not name: 12 reactions and 22 genes.
The model file names no subsystems; reactions are grouped by the subsystem or pathway that their identifiers have in BiGG, VMH, KEGG or MetaCyc, so a group may be only a fragment of its pathway.

1. 5-Amino-2-oxopentanoate:2-oxoglutarate aminotransferase, EC 2.6.1.9
   2-Oxoglutarate + L-histidinol-phosphate ⇌ L-Glutamate + imidazole acetol-phosphate  (cytosol)
   Genes: bin51.fa_assembly.RAST.CDS.471_mRNA and bin51.fa_assembly.RAST.CDS.2089_mRNA and bin51.fa_assembly.RAST.CDS.471 and bin51.fa_assembly.RAST.CDS.2089

2. 5-Formiminotetrahydrofolate:L-glutamate N-formiminotransferase, EC 2.1.2.5
   L-Glutamate + 5-Formiminotetrahydrofolate ⇌ Tetrahydrofolate + N-Formimino-L-glutamate  (cytosol)
   Genes: bin51.fa_assembly.RAST.CDS.2115 or bin51.fa_assembly.RAST.CDS.2115

3. 1-(5-phospho-D-ribosyl)-ATP:diphosphate phospho-alpha-D-ribosyl-transferase, EC 2.4.2.17
   ATP + PRPP → PPi + H+ + Phosphoribosyl-ATP  (cytosol)
   Genes: (bin51.fa_assembly.RAST.CDS.1605_mRNA and bin51.fa_assembly.RAST.CDS.1605) or bin51.fa_assembly.RAST.CDS.1606

4. Phosphoribosyl-ATP pyrophosphohydrolase, EC 3.6.1.31
   H2O + Phosphoribosyl-ATP → PPi + 2 H+ + Phosphoribosyl-AMP  (cytosol)

5. 1-(5-phospho-D-ribosyl)-AMP 1,6-hydrolase, EC 3.5.4.19
   Phosphoribosyl-AMP + H2O → phosphoribosylformiminoaicar-phosphate  (cytosol)

6. N-(5'-Phospho-D-ribosylformimino)-5-amino-1- (5''-phospho-D-ribosyl)-4-imidazolecarboxamide ketol-isomerase, EC 5.3.1.16
   H+ + phosphoribosylformiminoaicar-phosphate ⇌ phosphoribulosylformimino-AICAR-phosphate  (cytosol)
   Genes: bin51.fa_assembly.RAST.CDS.1379_mRNA and bin51.fa_assembly.RAST.CDS.1609_mRNA and bin51.fa_assembly.RAST.CDS.1379 and bin51.fa_assembly.RAST.CDS.1609

7. Imidazole-glycerol-3-phosphate synthase, EC 4.3.2.10, 2.4.2.-, 4.1.3.-
   L-Glutamine + phosphoribulosylformimino-AICAR-phosphate → L-Glutamate + 2 H+ + D-erythro-imidazol-glycerol-phosphate + AICAR  (cytosol)
   Genes: bin51.fa_assembly.RAST.CDS.1378 and bin51.fa_assembly.RAST.CDS.1378_mRNA and bin51.fa_assembly.RAST.CDS.1608_mRNA and bin51.fa_assembly.RAST.CDS.1608

8. D-erythro-1-(Imidazol-4-yl)glycerol 3-phosphate hydro-lyase, EC 4.2.1.19
   D-erythro-imidazol-glycerol-phosphate → H2O + imidazole acetol-phosphate  (cytosol)
   Genes: bin51.fa_assembly.RAST.CDS.1607 and bin51.fa_assembly.RAST.CDS.1607_mRNA

9. 4,5-Dihydro-4-oxo-5-imidazolepropanoate hydro-lyase, EC 4.2.1.49
   H+ + 4-Imidazolone-5-propanoate ⇌ H2O + Urocanate  (cytosol)
   Genes: bin51.fa_assembly.RAST.CDS.2415 and bin51.fa_assembly.RAST.CDS.2415_mRNA

10. L-Histidinol-phosphate phosphohydrolase, EC 3.1.3.15
   H2O + L-histidinol-phosphate → Phosphate + L-Histidinol  (cytosol)

11. L-Histidinol:NAD+ oxidoreductase, EC 1.1.1.23
   NAD + L-Histidinol ⇌ NADH + H+ + L-Histidinal  (cytosol)
   Genes: bin51.fa_assembly.RAST.CDS.82 and bin51.fa_assembly.RAST.CDS.82_mRNA

12. L-Histidinal:NAD+ oxidoreductase, EC 1.1.1.23
   H2O + NAD + L-Histidinal → NADH + 2 H+ + L-Histidine  (cytosol)
   Genes: bin51.fa_assembly.RAST.CDS.82 and bin51.fa_assembly.RAST.CDS.82_mRNA

Genes: bin51.fa_assembly.RAST.CDS.471_mRNA, bin51.fa_assembly.RAST.CDS.2089_mRNA, bin51.fa_assembly.RAST.CDS.471, bin51.fa_assembly.RAST.CDS.2089, bin51.fa_assembly.RAST.CDS.1605_mRNA, bin51.fa_assembly.RAST.CDS.1605, bin51.fa_assembly.RAST.CDS.1606, bin51.fa_assembly.RAST.CDS.82, bin51.fa_assembly.RAST.CDS.82_mRNA, bin51.fa_assembly.RAST.CDS.1379_mRNA, bin51.fa_assembly.RAST.CDS.1609_mRNA, bin51.fa_assembly.RAST.CDS.1379, bin51.fa_assembly.RAST.CDS.1609, bin51.fa_assembly.RAST.CDS.1378, bin51.fa_assembly.RAST.CDS.1378_mRNA, bin51.fa_assembly.RAST.CDS.1608_mRNA, bin51.fa_assembly.RAST.CDS.1608, bin51.fa_assembly.RAST.CDS.2415, bin51.fa_assembly.RAST.CDS.2415_mRNA, bin51.fa_assembly.RAST.CDS.1607, bin51.fa_assembly.RAST.CDS.1607_mRNA, bin51.fa_assembly.RAST.CDS.2115

Subsystem: Histidine metabolism